Propanoate metabolism in Sneathia vaginalis
Subsystem of 1069640.6 (emmamglass/ProbioticsAndWomensHealth), a genome-scale metabolic model of Sneathia vaginalis. It holds 4 reactions and 5 genes.
The model file names no subsystems; reactions are grouped by the subsystem or pathway that their identifiers have in BiGG, VMH, KEGG or MetaCyc, so a group may be only a fragment of its pathway.
Identifiers like sns:VC03_05390 are KEGG genes, often of other species, which seem to stand in for this genome's matching genes.

- Propionate + ATP <=> Propionyl phosphate + ADP in the cytosol. ATP:propanoate phosphotransferase (EC 2.7.2.1, 2.7.2.15), encoded by sns:VC03_05390 or sns:VC03_05150.
- Phosphate + Propionyl-CoA <=> CoA + Propionyl phosphate in the cytosol. PTAALT-RXN (EC 2.3.1.-, 2.3.1.222, 2.3.1.8), encoded by sns:VC03_05385.
- 2-Hydroxybutyrate + NAD <=> NADH + H+ + 2-Oxobutyrate in the cytosol. 2-Hydroxybutyrate:NAD+ oxidoreductase (EC 1.1.1.27), encoded by sns:VC03_02410.
- 2-Oxobutyrate + CoA <=> Propionyl-CoA + Formate in the cytosol. 2-Oxobutanoate formate lyase (EC 2.3.1.-, 2.3.1.54), encoded by sns:VC03_02280.

Genes: sns:VC03_05390, sns:VC03_05150, sns:VC03_02280, sns:VC03_02410, sns:VC03_05385